Quorum sensing - Salmonella enterica subsp. enterica serovar Typhimurium UK-1
KEGG pathway sej02024
Organism: Salmonella enterica subsp. enterica serovar Typhimurium UK-1 (Prokaryotes > Bacteria > Enterobacteria > Salmonella)
The steps and any description are KEGG's general ones. This genome's genes are matched to them by orthology.
Class: Cellular Processes > Cellular community - prokaryotes

## Interactions and regulation (reference wiring, genes placed by orthology)
ygiY activates ygiX, kdpE and yfhA by phosphorylation.
ygiX induces expression of flhD and flhC.
yfhK activates yfhA by phosphorylation.
luxS is linked to R-THMF (relation type not given).
R-THMF is linked to ydeW (relation type not given).
ydeW represses expression of ego, yneA, ydeY, ydeZ, yneB, yneC, ydeV and ydeW.
sdiA induces expression of STMUK_2389 [gadC].
yciR acts indirectly on STMUK_2724 [bapA].
crp induces expression of zur.

## Genes
luxS (STMUK_2806): S-ribosylhomocysteinase [K07173; EC 4.4.1.21]
hfq (STMUK_4346): RNA-binding protein Hfq [K03666]
trpE (STMUK_1695): anthranilate synthase component I [K01657; EC 4.1.3.27]
aroH (STMUK_1314): phospho-2-dehydro-3-deoxyheptonate aldolase [K01626; EC 2.5.1.54]
aroG (STMUK_0766): phospho-2-dehydro-3-deoxyheptonate aldolase [K01626; EC 2.5.1.54]
aroF (STMUK_2705): phospho-2-dehydro-3-deoxyheptonate aldolase [K01626; EC 2.5.1.54]
ygiY (STMUK_3167): sensor protein QseC [K07645; EC 2.7.13.3]
ygiX (STMUK_3166): DNA-binding transcriptional regulator QseB [K07666]
yfhK (STMUK_2596): putative sensor kinase [K07711; EC 2.7.13.3]
yfhA (STMUK_2594): putative transcriptional regulator [K07715]
flhD (STMUK_1905): transcriptional activator FlhD [K02403]
flhC (STMUK_1904): transcriptional activator FlhC [K02402]
kdpE (STMUK_0708): DNA-binding transcriptional activator KdpE [K07667]
sdiA (STMUK_1929): DNA-binding transcriptional activator SdiA [K07782]
STMUK_2389: putative amino acid transporter [K20265]
yneA (STMUK_4062): putative sugar transport protein [K10555]
ydeY (STMUK_4060): putative sugar transport protein [K10556]
ydeZ (STMUK_4061): putative sugar transport protein [K10557]
ego (STMUK_4059): putative ABC-type aldose transport system ATPase component [K10558]
ydeV (STMUK_4057): autoinducer-2 (AI-2) kinase [K11216; EC 2.7.1.189]
ydeW (STMUK_4058): putative transcriptional repressor [K11531]
yneB (STMUK_4063): aldolase [K08321; EC 2.3.1.245]
yneC (STMUK_4064): autoinducer-2 (AI-2) modifying protein LsrG [K11530; EC 5.3.1.32]
livK (STMUK_3549): high-affinity branched-chain amino acid transporter [K01999]
livJ (STMUK_3552): high-affinity branched-chain amino acid transporter [K01999]
livH (STMUK_3548): branched-chain amino acid transporter permease subunit LivH [K01997]
livM (STMUK_3547): leucine/isoleucine/valine transporter permease subunit [K01998]
livG (STMUK_3546): leucine/isoleucine/valine transporter ATP-binding subunit [K01995]
livF (STMUK_3545): leucine/isoleucine/valine transporter ATP-binding subunit [K01996]
rcsA (STMUK_1961): colanic acid capsular biosynthesis activation protein A [K07781]
yciR (STMUK_1673): RNase II stability modulator [K14051; EC 3.1.4.52]
STMUK_2724: hypothetical protein [K20276]
fadD (STMUK_1791): long-chain-fatty-acid--CoA ligase [K01897; EC 6.2.1.3]
crp (STMUK_3452): cAMP-regulatory protein [K10914]
zur (STMUK_4226): zinc uptake transcriptional repressor [K09823]
ribA (STMUK_1682): GTP cyclohydrolase II [K01497; EC 3.5.4.25]
ribD (STMUK_0422): bifunctional diaminohydroxyphosphoribosylaminopyrimidine deaminase/5-amino-6-(5-phosphoribosylamino)uracil reductase [K11752; EC 3.5.4.26, 1.1.1.193]
STMUK_3534: putative inner membrane protein [K09936]
ydcZ (STMUK_1560): putative inner membrane protein [K09936]
STMUK_0356: outer membrane efflux-like protein [K18139]
oppA (STMUK_1719): oligopeptide transport protein [K15580]
mppA (STMUK_1647): periplasmic murein tripeptide transport protein [K15580]
oppB (STMUK_1718): oligopeptide transporter permease [K15581]
oppC (STMUK_1717): oligopeptide transport protein [K15582]
oppD (STMUK_1716): oligopeptide transporter ATP-binding component [K15583]
oppF (STMUK_1715): oligopeptide transport protein [K10823]
STMUK_1222: putative ABC transporter periplasmic binding protein [K02035]
STMUK_1223: putative ABC transporter protein [K02033]
STMUK_1224: putative ABC transporter protein [K02034]
STMUK_1225: putative ABC-type transport system ATPase component [K02031]
STMUK_1226: putative ABC-type transport system ATPase component [K02032]
yidC (STMUK_3830): putative inner membrane protein translocase component YidC [K03217]
secE (STMUK_4130): preprotein translocase subunit SecE [K03073]
secG (STMUK_3277): preprotein translocase subunit SecG [K03075]
secY (STMUK_3406): preprotein translocase subunit SecY [K03076]
yajC (STMUK_0412): preprotein translocase subunit YajC [K03210]
secA (STMUK_0138): preprotein translocase subunit SecA [K03070; EC 7.4.2.8]
ftsY (STMUK_3556): cell division protein FtsY [K03110]
secB (STMUK_3687): preprotein translocase subunit SecB [K03071]
ffh (STMUK_2712): signal recognition particle protein [K03106; EC 3.6.5.4]
